Vitamin A metabolism in Homo sapiens
Subsystem of blankName (saracardoso/Metabolic_Models), a genome-scale metabolic model of Homo sapiens. It holds 6 reactions and 7 genes.

reaction | equation | compartment | EC | gene rule | PMID
Lecithin Retinol Acyltransferase | PC-LD pool + retinol => 2-lysolecithin pool + retinyl-ester | cytosol | - | LRAT | 14596594, 1503811, 15474300 Closed in the default model.
Lecithin Retinol Acyltransferase (11-Cis) | 11-cis-retinol + PC-LD pool => 2-lysolecithin pool + retinyl-ester | cytosol | 1.14.14.1 | - | 1503811
Lecithin Retinol Acyltransferase (9-Cis) | 9-cis-retinol + PC-LD pool => 2-lysolecithin pool + Fatty Acid 9-Cis-Retinol | cytosol | 5.4.99.7 | - | 1503811 Closed in the default model.
Retinol Dehydrogenase (9-Cis, NADPH) | 9-cis-retinol + NADP+ => 9-cis-retinal + H+ + NADPH | cytosol | 1.1.1.105 | RDH11 or RDH8 or RDH12 or RDH13 or SDR16C5 or RDH14 | 12226107, 12372410, 12435598, 1503811, 15258582, 15322982 Closed in the default model.
RE1906C | 9-cis-retinal + H+ + NADPH + O2 => 4-OH-retinal + H2O + NADP+ | cytosol | 2.5.1.18 | - | 9647871 Closed in the default model.
RE1905C | 11-cis-retinal + H+ + NADPH + O2 => 4-OH-9-cis-retinal + H2O + NADP+ | cytosol | 2.5.1.18 | - | 9647871

Genes: LRAT, RDH11, RDH8, RDH12, RDH13, SDR16C5, RDH14